A KEGG organism pathway
Organism: Flavobacterium oreochromis (Prokaryotes > Bacteria > Bacteroidota > Flavobacterium)
Projected from a reference pathway through KEGG orthologs, so not all of it need apply to this organism.

[Reaction sequence 1]
Step 1: L-Glutamyl-tRNA(Glu) => (S)-4-Amino-5-oxopentanoate. L-Glutamyl-tRNA(Glu) + NADPH + H+ <=> (S)-4-Amino-5-oxopentanoate + tRNA(Glu) + NADP+ (R04109, EC 1.2.1.70). Catalysed by glutamyl-tRNA reductase: hemA (JJC03_04125).
Step 2: (S)-4-Amino-5-oxopentanoate => 5-Aminolevulinate. 5-Aminolevulinate <=> (S)-4-Amino-5-oxopentanoate (R02272, EC 5.4.3.8). Catalysed by glutamate-1-semialdehyde 2,1-aminomutase: hemL (JJC03_08565).
Step 3: 5-Aminolevulinate => Porphobilinogen. 2 5-Aminolevulinate <=> Porphobilinogen + 2 H2O (R00036, EC 4.2.1.24). Catalysed by porphobilinogen synthase: hemB (JJC03_04160).
Step 4: Porphobilinogen => Hydroxymethylbilane. 4 Porphobilinogen + H2O <=> Hydroxymethylbilane + 4 Ammonia (R00084, EC 2.5.1.61). Catalysed by hydroxymethylbilane synthase: hemC (JJC03_04130).
Step 5: Hydroxymethylbilane => Uroporphyrinogen III. Hydroxymethylbilane <=> Uroporphyrinogen III + H2O (R03165, EC 4.2.1.75). Catalysed by uroporphyrinogen-III synthase: JJC03_04135.
Step 6: Uroporphyrinogen III => Precorrin 2. 2 S-Adenosyl-L-methionine + Uroporphyrinogen III <=> 2 S-Adenosyl-L-homocysteine + Precorrin 2 (R03194, EC 2.1.1.107). Catalysed by uroporphyrin-III C-methyltransferase / precorrin-2 dehydrogenase / sirohydrochlorin ferrochelatase: cobA (JJC03_02020); uroporphyrin-III C-methyltransferase: JJC03_16050.
Step 7: Precorrin 2 => Sirohydrochlorin. Precorrin 2 + NAD+ <=> Sirohydrochlorin + NADH + H+ (R03947, EC 1.3.1.76). Catalysed by uroporphyrin-III C-methyltransferase / precorrin-2 dehydrogenase / sirohydrochlorin ferrochelatase: cobA.
Step 8: Sirohydrochlorin => Siroheme. Siroheme + 2 H+ <=> Fe2+ + Sirohydrochlorin (R02864, EC 4.99.1.4). Catalysed by uroporphyrin-III C-methyltransferase / precorrin-2 dehydrogenase / sirohydrochlorin ferrochelatase: cobA.

[Reaction sequence 2]
Step 1: Octanoyl-[acp] => [Lipoyl-carrier protein E2]-N6-octanoyl-L-lysine. Octanoyl-[acp] + Lipoyl-carrier protein E2 <=> [Lipoyl-carrier protein E2]-N6-octanoyl-L-lysine + Acyl-carrier protein (R12427, EC 2.3.1.181). Catalysed by lipoyl(octanoyl) transferase: lipB (JJC03_08665).
Step 2: [Lipoyl-carrier protein E2]-N6-octanoyl-L-lysine => Enzyme N6-(dihydrolipoyl)lysine. [Lipoyl-carrier protein E2]-N6-octanoyl-L-lysine + [Fe-S] cluster scaffold protein carrying a [4Fe-4S]2+ cluster + 2 S-Adenosyl-L-methionine + 2 Reduced [2Fe-2S] ferredoxin + 8 H+ <=> Enzyme N6-(dihydrolipoyl)lysine + [Fe-S] cluster scaffold protein + 2 Hydrogen sulfide + 4 Fe2+ + 2 L-Methionine + 2 5'-Deoxyadenosine + 2 Oxidized [2Fe-2S] ferredoxin (R12423, EC 2.8.1.8). Catalysed by lipoyl synthase: lipA (JJC03_16190).
Step 3: From the substrate of step 1: Octanoyl-[acp] => [Glycine cleavage system H]-N6-octanoyl-L-lysine. Octanoyl-[acp] + Glycine cleavage system H <=> [Glycine cleavage system H]-N6-octanoyl-L-lysine + Acyl-carrier protein (R12428, EC 2.3.1.181). Catalysed by lipoyl(octanoyl) transferase: lipB.
Step 4: [Glycine cleavage system H]-N6-octanoyl-L-lysine => Dihydrolipoylprotein. [Glycine cleavage system H]-N6-octanoyl-L-lysine + [Fe-S] cluster scaffold protein carrying a [4Fe-4S]2+ cluster + 2 S-Adenosyl-L-methionine + 2 Reduced [2Fe-2S] ferredoxin + 8 H+ <=> Dihydrolipoylprotein + [Fe-S] cluster scaffold protein + 2 Hydrogen sulfide + 4 Fe2+ + 2 L-Methionine + 2 5'-Deoxyadenosine + 2 Oxidized [2Fe-2S] ferredoxin (R12424, EC 2.8.1.8). Catalysed by lipoyl synthase: lipA.

[Reaction sequence 3 (genes listed for only part of it)]
Step 1: L-Glutamate => L-Glutamyl-tRNA(Glu). tRNA(Glu) + L-Glutamate + ATP <=> L-Glutamyl-tRNA(Glu) + Diphosphate + AMP (R05578, EC 6.1.1.17). Catalysed by glutamyl-tRNA synthetase: JJC03_05225.
Step 2: L-Glutamyl-tRNA(Glu) => (S)-4-Amino-5-oxopentanoate. Reaction R04109 (hemA), as in step 1 of reaction sequence 1.
Step 3: (S)-4-Amino-5-oxopentanoate => 5-Aminolevulinate. Reaction R02272 (hemL), as in step 2 of reaction sequence 1.
Step 4: 5-Aminolevulinate => Porphobilinogen. Reaction R00036 (hemB), as in step 3 of reaction sequence 1.
Step 5: Porphobilinogen => Hydroxymethylbilane. Reaction R00084 (hemC), as in step 4 of reaction sequence 1.
Step 6: Hydroxymethylbilane => Uroporphyrinogen III. Reaction R03165 (JJC03_04135), as in step 5 of reaction sequence 1.
Step 7: Uroporphyrinogen III => Coproporphyrinogen III. Uroporphyrinogen III <=> Coproporphyrinogen III + 4 CO2 (R03197, EC 4.1.1.37). Catalysed by uroporphyrinogen decarboxylase: hemE (JJC03_04140).
Step 8: Coproporphyrinogen III => Protoporphyrinogen IX. Coproporphyrinogen III + Oxygen <=> Protoporphyrinogen IX + 2 CO2 + 2 H2O (R03220, EC 1.3.3.3). Catalysed by coproporphyrinogen III oxidase: hemF (JJC03_04150).
Step 9: Protoporphyrinogen IX => Protoporphyrin. Protoporphyrinogen IX + 3 Acceptor <=> Protoporphyrin + 3 Reduced acceptor (R12605, EC 1.3.99.-). Catalysed by protoporphyrinogen IX oxidase: JJC03_04110.
Step 10: Protoporphyrin => Heme. Reaction R00310. No gene is listed for this step.

[Reaction sequence 4 (genes listed for only part of it)]
Step 1: L-Tryptophan => L-Formylkynurenine. L-Tryptophan + Oxygen <=> L-Formylkynurenine (R00678, EC 1.13.11.11). Catalysed by tryptophan 2,3-dioxygenase: JJC03_03290.
Step 2: L-Formylkynurenine => L-Kynurenine. Reaction R01959. No gene is listed for this step.
Step 3: L-Kynurenine => 3-Hydroxy-L-kynurenine. L-Kynurenine + Oxygen + NADPH + H+ <=> 3-Hydroxy-L-kynurenine + NADP+ + H2O (R01960, EC 1.14.13.9). Catalysed by kynurenine 3-monooxygenase: JJC03_07880.
Step 4: 3-Hydroxy-L-kynurenine => 3-Hydroxyanthranilate. 3-Hydroxy-L-kynurenine + H2O <=> 3-Hydroxyanthranilate + L-Alanine (R02668, EC 3.7.1.3). Catalysed by kynureninase: kynU (JJC03_07850).
Step 5: 3-Hydroxyanthranilate => 2-Amino-3-carboxymuconate semialdehyde. 3-Hydroxyanthranilate + Oxygen <=> 2-Amino-3-carboxymuconate semialdehyde (R02665, EC 1.13.11.6). Catalysed by 3-hydroxyanthranilate 3,4-dioxygenase: JJC03_06370.
Step 6: 2-Amino-3-carboxymuconate semialdehyde => Quinolinate. Quinolinate + H2O <=> 2-Amino-3-carboxymuconate semialdehyde (R04293). Non-enzymatic.
Step 7: Quinolinate => Nicotinate D-ribonucleotide. Nicotinate D-ribonucleotide + Diphosphate + CO2 <=> Quinolinate + 5-Phospho-alpha-D-ribose 1-diphosphate (R03348, EC 2.4.2.19). Catalysed by nicotinate-nucleotide pyrophosphorylase (carboxylating): nadC (JJC03_14345).
Step 8: Nicotinate D-ribonucleotide => Deamino-NAD+. ATP + Nicotinate D-ribonucleotide <=> Diphosphate + Deamino-NAD+ (R03005, EC 2.7.7.18). Catalysed by nicotinate-nucleotide adenylyltransferase: JJC03_06175.
Step 9: Deamino-NAD+ => NAD+. ATP + Deamino-NAD+ + Ammonia <=> AMP + Diphosphate + NAD+ (R00189, EC 6.3.1.5). Catalysed by NAD+ synthase: nadE (JJC03_01915).

[Reaction sequence 5 (genes listed for only part of it)]
Step 1: GTP => 2,5-Diamino-6-(5-phospho-D-ribosylamino)pyrimidin-4(3H)-one. GTP + 4 H2O <=> Formate + 2,5-Diamino-6-(5-phospho-D-ribosylamino)pyrimidin-4(3H)-one + 2 Orthophosphate (R00425, EC 3.5.4.25). Catalysed by 3,4-dihydroxy 2-butanone 4-phosphate synthase / GTP cyclohydrolase II: ribB (JJC03_16635).
Step 2: 2,5-Diamino-6-(5-phospho-D-ribosylamino)pyrimidin-4(3H)-one => 5-Amino-6-(5'-phosphoribosylamino)uracil. Reaction R03459. No gene is listed for this step.
Step 3: 5-Amino-6-(5'-phosphoribosylamino)uracil => 5-Amino-6-(5'-phospho-D-ribitylamino)uracil. Reaction R03458. No gene is listed for this step.
Step 4: 5-Amino-6-(5'-phospho-D-ribitylamino)uracil => 5-Amino-6-(1-D-ribitylamino)uracil. Reaction R07280. No gene is listed for this step.
Step 5: New starting compound: D-Ribulose 5-phosphate => L-3,4-Dihydroxybutan-2-one 4-phosphate. D-Ribulose 5-phosphate <=> L-3,4-Dihydroxybutan-2-one 4-phosphate + Formate (R07281, EC 4.1.99.12). Catalysed by 3,4-dihydroxy 2-butanone 4-phosphate synthase / GTP cyclohydrolase II: ribB.
Step 6: 5-Amino-6-(1-D-ribitylamino)uracil + L-3,4-Dihydroxybutan-2-one 4-phosphate => 6,7-Dimethyl-8-(D-ribityl)lumazine. 5-Amino-6-(1-D-ribitylamino)uracil + L-3,4-Dihydroxybutan-2-one 4-phosphate <=> 6,7-Dimethyl-8-(D-ribityl)lumazine + 2 H2O + Orthophosphate (R04457, EC 2.5.1.78). Catalysed by 6,7-dimethyl-8-ribityllumazine synthase: JJC03_10425.
Step 7: 6,7-Dimethyl-8-(D-ribityl)lumazine => Riboflavin. 2 6,7-Dimethyl-8-(D-ribityl)lumazine <=> Riboflavin + 5-Amino-6-(1-D-ribitylamino)uracil (R00066, EC 2.5.1.9). Catalysed by riboflavin synthase: JJC03_05885.
Step 8: Riboflavin => FMN. ATP + Riboflavin <=> ADP + FMN (R00549, EC 2.7.1.26). Catalysed by riboflavin kinase / FMN adenylyltransferase: JJC03_03155.
Step 9: FMN => FAD. ATP + FMN <=> Diphosphate + FAD (R00161, EC 2.7.7.2). Catalysed by riboflavin kinase / FMN adenylyltransferase: JJC03_03155.

[Reaction sequence 6 (genes listed for only part of it)]
Step 1: Sulfur-carrier protein => Adenylyl-[sulfur-carrier protein]. Reaction R07459. No gene is listed for this step.
Step 2: Adenylyl-[sulfur-carrier protein] => Thiocarboxy-[sulfur-carrier protein]. Reaction R07461. No gene is listed for this step.
Step 3: New starting compound: L-Tyrosine => Iminoglycine. L-Tyrosine + S-Adenosyl-L-methionine + Reduced acceptor <=> Iminoglycine + 4-Cresol + 5'-Deoxyadenosine + L-Methionine + Acceptor (R10246, EC 4.1.99.19). Catalysed by 2-iminoacetate synthase: thiH (JJC03_05085).
Step 4: 1-Deoxy-D-xylulose 5-phosphate + Iminoglycine + Thiocarboxy-[sulfur-carrier protein] => 2-[(2R,5Z)-2-Carboxy-4-methylthiazol-5(2H)-ylidene]ethyl phosphate. 1-Deoxy-D-xylulose 5-phosphate + Iminoglycine + Thiocarboxy-[sulfur-carrier protein] <=> 2-[(2R,5Z)-2-Carboxy-4-methylthiazol-5(2H)-ylidene]ethyl phosphate + Sulfur-carrier protein + 2 H2O (R10247, EC 2.8.1.10). Catalysed by thiazole synthase: JJC03_05080.
Step 5: 2-[(2R,5Z)-2-Carboxy-4-methylthiazol-5(2H)-ylidene]ethyl phosphate => 2-(2-Carboxy-4-methylthiazol-5-yl)ethyl phosphate. Reaction R09977. No gene is listed for this step.
Step 6: New starting compound: Aminoimidazole ribotide => 4-Amino-2-methyl-5-(phosphooxymethyl)pyrimidine. Aminoimidazole ribotide + S-Adenosyl-L-methionine <=> 4-Amino-2-methyl-5-(phosphooxymethyl)pyrimidine + 5'-Deoxyadenosine + L-Methionine + Formate + CO (R03472, EC 4.1.99.17). Catalysed by phosphomethylpyrimidine synthase: thiC (JJC03_05060).
Step 7: 4-Amino-2-methyl-5-(phosphooxymethyl)pyrimidine => 4-Amino-5-hydroxymethyl-2-methylpyrimidine diphosphate. ATP + 4-Amino-2-methyl-5-(phosphooxymethyl)pyrimidine <=> ADP + 4-Amino-5-hydroxymethyl-2-methylpyrimidine diphosphate (R04509, EC 2.7.4.7). Catalysed by hydroxymethylpyrimidine/phosphomethylpyrimidine kinase: JJC03_05070.
Step 8: 4-Amino-5-hydroxymethyl-2-methylpyrimidine diphosphate + 2-(2-Carboxy-4-methylthiazol-5-yl)ethyl phosphate => Thiamin monophosphate. 4-Amino-5-hydroxymethyl-2-methylpyrimidine diphosphate + 2-(2-Carboxy-4-methylthiazol-5-yl)ethyl phosphate <=> Thiamin monophosphate + Diphosphate + CO2 (R10712, EC 2.5.1.3). Catalysed by thiamine-phosphate pyrophosphorylase: JJC03_05065, JJC03_05075.
Step 9: Thiamin monophosphate => Thiamin diphosphate. ATP + Thiamin monophosphate <=> ADP + Thiamin diphosphate (R00617, EC 2.7.4.16). Catalysed by thiamine-monophosphate kinase: thiL (JJC03_04815).

[Reaction sequence 7 (genes listed for only part of it)]
Step 1: Malonyl-[acyl-carrier protein] => Malonyl-[acp] methyl ester. Reaction R09543. No gene is listed for this step.
Step 2: Malonyl-[acp] methyl ester => 3-Ketoglutaryl-[acp] methyl ester. Malonyl-[acp] methyl ester + Malonyl-[acyl-carrier protein] <=> 3-Ketoglutaryl-[acp] methyl ester + CO2 + Acyl-carrier protein (R10115, EC 2.3.1.179, 2.3.1.41). Catalysed by 3-oxoacyl-[acyl-carrier-protein] synthase I: JJC03_01590, JJC03_01650; 3-oxoacyl-[acyl-carrier-protein] synthase II: JJC03_01575, fabF (JJC03_06440).
Step 3: 3-Ketoglutaryl-[acp] methyl ester => 3-Hydroxyglutaryl-[acp] methyl ester. 3-Ketoglutaryl-[acp] methyl ester + NADPH + H+ <=> 3-Hydroxyglutaryl-[acp] methyl ester + NADP+ (R10116, EC 1.1.1.100). Catalysed by 3-oxoacyl-[acyl-carrier protein] reductase: fabG (JJC03_01655), fabG (JJC03_15765).
Step 4: 3-Hydroxyglutaryl-[acp] methyl ester => Enoylglutaryl-[acp] methyl ester. 3-Hydroxyglutaryl-[acp] methyl ester <=> Enoylglutaryl-[acp] methyl ester + H2O (R10117, EC 4.2.1.59). Catalysed by 3-hydroxyacyl-[acyl-carrier-protein] dehydratase: JJC03_01545.
Step 5: Enoylglutaryl-[acp] methyl ester => Glutaryl-[acp] methyl ester. Reaction R10118. No gene is listed for this step.
Step 6: Glutaryl-[acp] methyl ester => 3-Ketopimeloyl-[acp] methyl ester. Glutaryl-[acp] methyl ester + Malonyl-[acyl-carrier protein] <=> 3-Ketopimeloyl-[acp] methyl ester + CO2 + Acyl-carrier protein (R10119, EC 2.3.1.179, 2.3.1.41). Catalysed by 3-oxoacyl-[acyl-carrier-protein] synthase I: JJC03_01590, JJC03_01650; 3-oxoacyl-[acyl-carrier-protein] synthase II: JJC03_01575, fabF.
Step 7: 3-Ketopimeloyl-[acp] methyl ester => 3-Hydroxypimeloyl-[acp] methyl ester. 3-Ketopimeloyl-[acp] methyl ester + NADPH + H+ <=> 3-Hydroxypimeloyl-[acp] methyl ester + NADP+ (R10120, EC 1.1.1.100). Catalysed by 3-oxoacyl-[acyl-carrier protein] reductase: fabG.
Step 8: 3-Hydroxypimeloyl-[acp] methyl ester => Enoylpimeloyl-[acp] methyl ester. 3-Hydroxypimeloyl-[acp] methyl ester <=> Enoylpimeloyl-[acp] methyl ester + H2O (R10121, EC 4.2.1.59). Catalysed by 3-hydroxyacyl-[acyl-carrier-protein] dehydratase: JJC03_01545.
Step 9: Enoylpimeloyl-[acp] methyl ester => Pimeloyl-[acyl-carrier protein] methyl ester. Reaction R10122. No gene is listed for this step.
Step 10: Pimeloyl-[acyl-carrier protein] methyl ester => Pimeloyl-[acyl-carrier protein]. Reaction R09725. No gene is listed for this step.

[Reaction sequence 8 (genes listed for only part of it)]
Step 1: GTP => 2,5-Diamino-6-(5-phospho-D-ribosylamino)pyrimidin-4(3H)-one. Reaction R00425 (ribB), as in step 1 of reaction sequence 5.
Step 2: 2,5-Diamino-6-(5-phospho-D-ribosylamino)pyrimidin-4(3H)-one => Dihydroneopterin phosphate. Reaction R11072. No gene is listed for this step.
Step 3: Dihydroneopterin phosphate => 7,8-Dihydroneopterin. Reaction R04621. No gene is listed for this step.
Step 4: 7,8-Dihydroneopterin => 6-(Hydroxymethyl)-7,8-dihydropterin. 7,8-Dihydroneopterin <=> Glycolaldehyde + 6-(Hydroxymethyl)-7,8-dihydropterin (R03504, EC 4.1.2.25). Catalysed by 7,8-dihydroneopterin aldolase/epimerase/oxygenase: folB (JJC03_05250).
Step 5: 6-(Hydroxymethyl)-7,8-dihydropterin => 6-Hydroxymethyl-7,8-dihydropterin diphosphate. Reaction R03503. No gene is listed for this step.
Step 6: From the product of step 4: 6-(Hydroxymethyl)-7,8-dihydropterin => Dihydropteroate. 6-(Hydroxymethyl)-7,8-dihydropterin + 4-Aminobenzoate <=> Dihydropteroate + H2O (R03066, EC 2.5.1.15). Catalysed by dihydropteroate synthase: folP (JJC03_12040).
Step 7: From the product of step 5: 6-Hydroxymethyl-7,8-dihydropterin diphosphate => Dihydropteroate. 6-Hydroxymethyl-7,8-dihydropterin diphosphate + 4-Aminobenzoate <=> Diphosphate + Dihydropteroate (R03067, EC 2.5.1.15). Catalysed by dihydropteroate synthase: folP.
Step 8: Dihydropteroate => Dihydrofolate. Reaction R02237. No gene is listed for this step.
Step 9: Dihydrofolate <=> Tetrahydrofolate. Tetrahydrofolate + NAD+ <=> Dihydrofolate + NADH + H+ (R00936, EC 1.5.1.3). Catalysed by dihydrofolate reductase: JJC03_02120. Alternatively: Tetrahydrofolate + NADP+ <=> Dihydrofolate + NADPH + H+ (R00939, EC 1.5.1.3). Catalysed by dihydrofolate reductase: JJC03_02120.

[Reaction sequence 9 (genes listed for only part of it)]
Step 1: UMP <=> UDP. Reaction R00158. No gene is listed for this step.
Step 2: UDP <=> UTP. ATP + UDP <=> ADP + UTP (R00156, EC 2.7.4.6). Catalysed by nucleoside-diphosphate kinase: JJC03_12235.
Step 3: UTP => CTP. ATP + UTP + Ammonia <=> ADP + Orthophosphate + CTP (R00571, EC 6.3.4.2). Catalysed by CTP synthase: JJC03_13815. Alternatively: ATP + UTP + L-Glutamine + H2O <=> ADP + Orthophosphate + CTP + L-Glutamate (R00573, EC 6.3.4.2). Catalysed by CTP synthase: JJC03_13815.
Step 4: CTP <=> CDP. ATP + CDP <=> ADP + CTP (R00570, EC 2.7.4.6). Catalysed by nucleoside-diphosphate kinase: JJC03_12235.

[Reaction sequence 10 (genes listed for only part of it)]
Step 1: L-Valine <=> 3-Methyl-2-oxobutanoic acid. L-Valine + 2-Oxoglutarate <=> 3-Methyl-2-oxobutanoic acid + L-Glutamate (R01214, EC 2.6.1.42). Catalysed by branched-chain amino acid aminotransferase: JJC03_09070, JJC03_11465.
Step 2: 3-Methyl-2-oxobutanoic acid => 2-Dehydropantoate. Reaction R01226. No gene is listed for this step.
Step 3: 2-Dehydropantoate => (R)-Pantoate. (R)-Pantoate + NADP+ <=> 2-Dehydropantoate + NADPH + H+ (R02472, EC 1.1.1.169). Catalysed by 2-dehydropantoate 2-reductase: JJC03_16345.
Step 4: New starting compound: L-Aspartate => beta-Alanine. L-Aspartate <=> beta-Alanine + CO2 (R00489, EC 4.1.1.11). Catalysed by aspartate 1-decarboxylase: JJC03_06620.
Step 5: (R)-Pantoate + beta-Alanine => Pantothenate. ATP + (R)-Pantoate + beta-Alanine <=> AMP + Diphosphate + Pantothenate (R02473, EC 6.3.2.1). Catalysed by pantoate--beta-alanine ligase: JJC03_06625.

[Reaction sequence 11 (genes listed for only part of it)]
Step 1: IMP => N6-(1,2-Dicarboxyethyl)-AMP. GTP + IMP + L-Aspartate <=> GDP + Orthophosphate + N6-(1,2-Dicarboxyethyl)-AMP (R01135, EC 6.3.4.4). Catalysed by adenylosuccinate synthase: JJC03_01890.
Step 2: N6-(1,2-Dicarboxyethyl)-AMP => AMP. Reaction R01083. No gene is listed for this step.
Step 3: AMP => ADP. ATP + AMP <=> 2 ADP (R00127, EC 2.7.4.3). Catalysed by adenylate kinase: JJC03_01100.
Step 4: ADP => ATP. ATP + NDP <=> ADP + Nucleoside triphosphate (R00331, EC 2.7.4.6). Catalysed by nucleoside-diphosphate kinase: JJC03_12235.

[Reaction sequence 12 (genes listed for only part of it)]
Step 1: Tetrahydrofolate => 5,10-Methylenetetrahydrofolate. 5,10-Methylenetetrahydrofolate + Glycine + H2O <=> Tetrahydrofolate + L-Serine (R00945, EC 2.1.2.1). Catalysed by glycine hydroxymethyltransferase: JJC03_13400.
Step 2: 5,10-Methylenetetrahydrofolate <=> 5,10-Methenyltetrahydrofolate. 5,10-Methylenetetrahydrofolate + NADP+ <=> 5,10-Methenyltetrahydrofolate + NADPH (R01220, EC 1.5.1.5). Catalysed by methylenetetrahydrofolate dehydrogenase (NADP+) / methenyltetrahydrofolate cyclohydrolase: JJC03_11180.
Step 3: 5,10-Methenyltetrahydrofolate <=> 10-Formyltetrahydrofolate. 5,10-Methenyltetrahydrofolate + H2O <=> 10-Formyltetrahydrofolate + H+ (R01655, EC 3.5.4.9). Catalysed by methylenetetrahydrofolate dehydrogenase (NADP+) / methenyltetrahydrofolate cyclohydrolase: JJC03_11180.
Step 4: 10-Formyltetrahydrofolate => Tetrahydrofolate. Reaction R00943. No gene is listed for this step.

[Further reactions]
  Cobalt-sirohydrochlorin => Cobalt-factor III. Cobalt-sirohydrochlorin + S-Adenosyl-L-methionine <=> Cobalt-factor III + S-Adenosyl-L-homocysteine (R05808, EC 2.1.1.151). Catalysed by precorrin-2/cobalt-factor-2 C20-methyltransferase: JJC03_16035.
  Cobalt-precorrin 5B => Cobalt-precorrin 6. Cobalt-precorrin 5B + S-Adenosyl-L-methionine <=> Cobalt-precorrin 6 + S-Adenosyl-L-homocysteine (R07773, EC 2.1.1.195). Catalysed by cobalt-precorrin-5B (C1)-methyltransferase: JJC03_16000.
  Cobalt-precorrin 6 => Cobalt-dihydro-precorrin 6. Cobalt-precorrin 6 + NADH + H+ <=> Cobalt-dihydro-precorrin 6 + NAD+ (R05812, EC 1.3.1.106). Catalysed by precorrin-6A/cobalt-precorrin-6A reductase: JJC03_16005.
  Cobalt-dihydro-precorrin 6 => Cobalt-precorrin 7. Cobalt-dihydro-precorrin 6 + S-Adenosyl-L-methionine <=> Cobalt-precorrin 7 + S-Adenosyl-L-homocysteine + CO2 (R07774, EC 2.1.1.196). Catalysed by precorrin-6B C5,15-methyltransferase / cobalt-precorrin-6B C5,C15-methyltransferase: cbiT (JJC03_16015).
  Cobalt-precorrin 7 => Cobalt-precorrin 8. Cobalt-precorrin 7 + S-Adenosyl-L-methionine <=> Cobalt-precorrin 8 + S-Adenosyl-L-homocysteine (R07775, EC 2.1.1.289). Catalysed by precorrin-6B C5,15-methyltransferase / cobalt-precorrin-6B C5,C15-methyltransferase: cbiT.
  Cobyrinate => Cob(II)yrinate a,c diamide. Cobyrinate + 2 L-Glutamine + 2 ATP + 2 H2O <=> Cob(II)yrinate a,c diamide + 2 L-Glutamate + 2 ADP + 2 Orthophosphate (R05815, EC 6.3.5.11). Catalysed by cobyrinic acid a,c-diamide synthase: JJC03_16115.
  Isochorismate => 2-Succinyl-5-enolpyruvyl-6-hydroxy-3-cyclohexene-1-carboxylate. Isochorismate + 2-Oxoglutarate <=> 2-Succinyl-5-enolpyruvyl-6-hydroxy-3-cyclohexene-1-carboxylate + CO2 (R08165, EC 2.2.1.9). Catalysed by 2-succinyl-5-enolpyruvyl-6-hydroxy-3-cyclohexene-1-carboxylate synthase: menD (JJC03_12285).
  2-Succinylbenzoyl-CoA => 1,4-Dihydroxy-2-naphthoyl-CoA. 2-Succinylbenzoyl-CoA <=> 1,4-Dihydroxy-2-naphthoyl-CoA + H2O (R07263, EC 4.1.3.36). Catalysed by naphthoate synthase: JJC03_15825.
  1,4-Dihydroxy-2-naphthoyl-CoA => 1,4-Dihydroxy-2-naphthoate. 1,4-Dihydroxy-2-naphthoyl-CoA + H2O <=> 1,4-Dihydroxy-2-naphthoate + CoA (R07262, EC 3.1.2.28). Catalysed by 1,4-dihydroxy-2-naphthoyl-CoA hydrolase: JJC03_16140.
  Precorrin 2 => Precorrin 3A. S-Adenosyl-L-methionine + Precorrin 2 <=> S-Adenosyl-L-homocysteine + Precorrin 3A + H+ (R03948, EC 2.1.1.130). Catalysed by precorrin-2/cobalt-factor-2 C20-methyltransferase: JJC03_16035.
  Precorrin 6X => Precorrin 6Y. Precorrin 6Y + NADP+ <=> Precorrin 6X + NADPH + H+ (R05150, EC 1.3.1.54). Catalysed by precorrin-6A/cobalt-precorrin-6A reductase: JJC03_16005.
  Precorrin 6Y => Precorrin 8X. 2 S-Adenosyl-L-methionine + Precorrin 6Y <=> 2 S-Adenosyl-L-homocysteine + Precorrin 8X + CO2 (R05149, EC 2.1.1.132). Catalysed by precorrin-6B C5,15-methyltransferase / cobalt-precorrin-6B C5,C15-methyltransferase: cbiT.
  Hydrogenobyrinate => Hydrogenobyrinate a,c diamide. Hydrogenobyrinate + 2 L-Glutamine + 2 ATP + 2 H2O <=> Hydrogenobyrinate a,c diamide + 2 Orthophosphate + 2 L-Glutamate + 2 ADP (R05224, EC 6.3.5.9). Catalysed by cobyrinic acid a,c-diamide synthase: JJC03_16115.
  Hydrogenobyrinate a,c diamide => Cob(II)yrinate a,c diamide. Hydrogenobyrinate a,c diamide + Cobalt ion + ATP + H2O <=> Cob(II)yrinate a,c diamide + Orthophosphate + ADP + H+ (R05227, EC 6.6.1.2). Catalysed by cobaltochelatase CobN: cobN (JJC03_15975).
  1,4-Dihydroxy-2-naphthoate + all-trans-Polyprenyl diphosphate => Demethylmenaquinol. all-trans-Polyprenyl diphosphate + 1,4-Dihydroxy-2-naphthoate <=> Demethylmenaquinol + Diphosphate + CO2 (R10757, EC 2.5.1.74). Catalysed by 1,4-dihydroxy-2-naphthoate polyprenyltransferase: menA (JJC03_15820).
  Cob(II)yrinate a,c diamide => Adenosyl cobyrinate a,c diamide. 2 ATP + 2 Cob(II)yrinate a,c diamide + [Reduced NADPH---hemoprotein reductase] <=> 2 Triphosphate + 2 Adenosyl cobyrinate a,c diamide + [Oxidized NADPH---hemoprotein reductase] (R12184, EC 2.5.1.17). Catalysed by cob(I)alamin adenosyltransferase: JJC03_10510, JJC03_15980.
  Adenosyl cobyrinate a,c diamide => Adenosyl cobyrinate hexaamide. Adenosyl cobyrinate a,c diamide + 4 L-Glutamine + 4 ATP + 4 H2O <=> Adenosyl cobyrinate hexaamide + 4 L-Glutamate + 4 Orthophosphate + 4 ADP (R05225, EC 6.3.5.10). Catalysed by adenosylcobyric acid synthase: JJC03_16100.
  Dimethylbenzimidazole => N1-(5-Phospho-alpha-D-ribosyl)-5,6-dimethylbenzimidazole. Nicotinate D-ribonucleotide + Dimethylbenzimidazole <=> Nicotinate + N1-(5-Phospho-alpha-D-ribosyl)-5,6-dimethylbenzimidazole + H+ (R04148, EC 2.4.2.21). Catalysed by nicotinate-nucleotide--dimethylbenzimidazole phosphoribosyltransferase: cobT (JJC03_09660).
  Adenosine-GDP-cobinamide + alpha-Ribazole => Cobamide coenzyme. Cobamide coenzyme + GMP <=> Adenosine-GDP-cobinamide + alpha-Ribazole (R05223, EC 2.7.8.26). Catalysed by adenosylcobinamide-GDP ribazoletransferase: JJC03_09665.
  D-Fructose 6-phosphate => D-Mannose 6-phosphate. D-Mannose 6-phosphate <=> D-Fructose 6-phosphate (R00772, EC 5.3.1.8). Catalysed by mannose-6-phosphate isomerase: JJC03_00590.
  3-Amino-2-oxopropyl phosphate => Pyridoxine phosphate. 3-Amino-2-oxopropyl phosphate + 1-Deoxy-D-xylulose 5-phosphate <=> Pyridoxine phosphate + Orthophosphate + 2 H2O (R05838, EC 2.6.99.2). Catalysed by pyridoxine 5-phosphate synthase: JJC03_02745.
  D-4'-Phosphopantothenate => (R)-4'-Phosphopantothenoyl-L-cysteine. CTP + D-4'-Phosphopantothenate + L-Cysteine <=> CMP + Diphosphate + (R)-4'-Phosphopantothenoyl-L-cysteine (R04231, EC 6.3.2.5). Catalysed by phosphopantothenoylcysteine decarboxylase / phosphopantothenate---cysteine ligase: coaBC (JJC03_12450).
  (R)-4'-Phosphopantothenoyl-L-cysteine => Pantetheine 4'-phosphate. (R)-4'-Phosphopantothenoyl-L-cysteine <=> Pantetheine 4'-phosphate + CO2 (R03269, EC 4.1.1.36). Catalysed by phosphopantothenoylcysteine decarboxylase / phosphopantothenate---cysteine ligase: coaBC.
  Pantetheine 4'-phosphate => Dephospho-CoA. ATP + Pantetheine 4'-phosphate <=> Diphosphate + Dephospho-CoA (R03035, EC 2.7.7.3). Catalysed by pantetheine-phosphate adenylyltransferase: coaD (JJC03_12550).
  Thiamine => Thiamin diphosphate. ATP + Thiamine <=> AMP + Thiamin diphosphate (R00619, EC 2.7.6.2). Catalysed by thiamine pyrophosphokinase: JJC03_10220.
  Carbamoyl phosphate => N-Carbamoyl-L-aspartate. Carbamoyl phosphate + L-Aspartate <=> Orthophosphate + N-Carbamoyl-L-aspartate (R01397, EC 2.1.3.2). Catalysed by aspartate carbamoyltransferase catalytic subunit: JJC03_11310.
  N-Carbamoyl-L-aspartate => (S)-Dihydroorotate. (S)-Dihydroorotate + H2O <=> N-Carbamoyl-L-aspartate (R01993, EC 3.5.2.3). Catalysed by dihydroorotase: JJC03_00150, JJC03_06760.
  Orotidine 5'-phosphate => UMP. Orotidine 5'-phosphate <=> UMP + CO2 (R00965, EC 4.1.1.23). Catalysed by orotidine-5'-phosphate decarboxylase: pyrF (JJC03_13145).
  8-Amino-7-oxononanoate => 7,8-Diaminononanoate. S-Adenosyl-L-methionine + 8-Amino-7-oxononanoate <=> S-Adenosyl-4-methylthio-2-oxobutanoate + 7,8-Diaminononanoate (R03231, EC 2.6.1.62). Catalysed by adenosylmethionine---8-amino-7-oxononanoate aminotransferase: bioA (JJC03_06535).
  Dethiobiotin => Biotin. Dethiobiotin + Sulfur donor + 2 S-Adenosyl-L-methionine + 2 e- + 2 H+ <=> Biotin + 2 L-Methionine + 2 5'-Deoxyadenosine (R01078, EC 2.8.1.6). Catalysed by biotin synthase: bioB (JJC03_03140).
  Iminoaspartate => Quinolinate. Quinolinate + 2 H2O + Orthophosphate <=> Iminoaspartate + Glycerone phosphate (R04292, EC 2.5.1.72). Catalysed by quinolinate synthase: nadA (JJC03_11855), nadA (JJC03_14570).
  Dephospho-CoA => CoA. ATP + Dephospho-CoA <=> ADP + CoA (R00130, EC 2.7.1.24). Catalysed by dephospho-CoA kinase: JJC03_12475.
  GTP => (8S)-3',8-Cyclo-7,8-dihydroguanosine 5'-triphosphate. GTP + S-Adenosyl-L-methionine + Reduced acceptor <=> (8S)-3',8-Cyclo-7,8-dihydroguanosine 5'-triphosphate + 5'-Deoxyadenosine + L-Methionine + Acceptor (R09394, EC 4.1.99.22). Catalysed by GTP 3',8-cyclase: moaA (JJC03_15120).
  Adenylated molybdopterin => Molybdoenzyme molybdenum cofactor. Adenylated molybdopterin + Molybdate <=> Molybdoenzyme molybdenum cofactor + AMP + H2O (R09735, EC 2.10.1.1). Catalysed by molybdopterin molybdotransferase: JJC03_15085.
  7,8-Dihydroneopterin 3'-triphosphate => 7,8-Dihydroneopterin. 7,8-Dihydroneopterin 3'-triphosphate + 3 H2O <=> 7,8-Dihydroneopterin + 3 Orthophosphate (R04620, EC 3.1.3.1). Catalysed by alkaline phosphatase D: JJC03_03955.
  Heme O => Heme A. Heme O + H2O + 2 Acceptor <=> Heme A + 2 Reduced acceptor (R07412, EC 1.17.99.9). Catalysed by heme a synthase: JJC03_16405.
  GTP => 7,8-Dihydroneopterin 3'-triphosphate. GTP + H2O <=> 7,8-Dihydroneopterin 3'-triphosphate + Formate (R00424, EC 3.5.4.16). Catalysed by GTP cyclohydrolase IA: folE (JJC03_15295).
  7,8-Dihydroneopterin 3'-triphosphate => 6-Pyruvoyltetrahydropterin. 7,8-Dihydroneopterin 3'-triphosphate <=> 6-Pyruvoyltetrahydropterin + Triphosphate (R04286, EC 4.2.3.12). Catalysed by 6-pyruvoyltetrahydropterin/6-carboxytetrahydropterin synthase: JJC03_06860, JJC03_09870.
  4-Methyl-5-(2-phosphooxyethyl)thiazole + 4-Amino-5-hydroxymethyl-2-methylpyrimidine diphosphate => Thiamin monophosphate. 4-Amino-5-hydroxymethyl-2-methylpyrimidine diphosphate + 4-Methyl-5-(2-phosphooxyethyl)thiazole <=> Diphosphate + Thiamin monophosphate (R03223, EC 2.5.1.3). Catalysed by thiamine-phosphate pyrophosphorylase: JJC03_05065, JJC03_05075.
  NAD+ => NADP+. ATP + NAD+ <=> ADP + NADP+ (R00104, EC 2.7.1.23). Catalysed by NAD+ kinase: JJC03_02755.
  Dihydrofolate <=> Folate. Dihydrofolate + NAD+ <=> Folate + NADH + H+ (R02235, EC 1.5.1.3). Catalysed by dihydrofolate reductase: JJC03_02120.
  Folate => Tetrahydrofolate. Tetrahydrofolate + 2 NAD+ <=> Folate + 2 NADH + 2 H+ (R00937, EC 1.5.1.3). Catalysed by dihydrofolate reductase: JJC03_02120.
  Folate => Tetrahydrofolate. Tetrahydrofolate + 2 NADP+ <=> Folate + 2 NADPH + 2 H+ (R00940, EC 1.5.1.3). Catalysed by dihydrofolate reductase: JJC03_02120.
  Dihydrofolate <=> Folate. Dihydrofolate + NADP+ <=> Folate + NADPH + H+ (R02236, EC 1.5.1.3). Catalysed by dihydrofolate reductase: JJC03_02120.
  4-Amino-5-hydroxymethyl-2-methylpyrimidine => 4-Amino-2-methyl-5-(phosphooxymethyl)pyrimidine. ATP + 4-Amino-5-hydroxymethyl-2-methylpyrimidine <=> ADP + 4-Amino-2-methyl-5-(phosphooxymethyl)pyrimidine (R03471, EC 2.7.1.49). Catalysed by hydroxymethylpyrimidine/phosphomethylpyrimidine kinase: JJC03_05070.
  Enzyme N6-(dihydrolipoyl)lysine <=> Enzyme N6-(lipoyl)lysine. Enzyme N6-(dihydrolipoyl)lysine + NAD+ <=> Enzyme N6-(lipoyl)lysine + NADH + H+ (R07618, EC 1.8.1.4). Catalysed by dihydrolipoyl dehydrogenase: lpdA (JJC03_16480).
  Cob(I)alamin => Cobamide coenzyme. ATP + Cob(I)alamin <=> Triphosphate + Cobamide coenzyme (R01492, EC 2.5.1.17). Catalysed by cob(I)alamin adenosyltransferase: JJC03_10510, JJC03_15980.
  L-Cysteine => [Enzyme]-S-sulfanylcysteine. [Enzyme]-cysteine + L-Cysteine <=> [Enzyme]-S-sulfanylcysteine + L-Alanine (R07460, EC 2.8.1.7). Catalysed by cysteine desulfurase: JJC03_16905.
  Reduced FMN => Dimethylbenzimidazole. Reduced FMN + Oxygen <=> Dimethylbenzimidazole + D-Erythrose 4-phosphate + H2O (R09083, EC 1.13.11.79). Catalysed by 5,6-dimethylbenzimidazole synthase: bluB (JJC03_16025).
  7,8-Dihydrobiopterin => Tetrahydrobiopterin. Tetrahydrobiopterin + NADP+ <=> 7,8-Dihydrobiopterin + NADPH + H+ (R11765, EC 1.5.1.3). Catalysed by dihydrofolate reductase: JJC03_02120.

The pathway described above: Biosynthesis of cofactors - Flavobacterium oreochromis
KEGG pathway foe01240
Class: Pathway map

[Modules complete in this genome]
  Siroheme biosynthesis, glutamyl-tRNA => siroheme (M00846)
  Lipoic acid biosynthesis, plants and bacteria, octanoyl-ACP => dihydrolipoyl-E2/H (M00881)
